Transport, extracellular in Vibrio fischeri ES114
Subsystem of EMBL GEMs Vibrio fischeri ES114, a genome-scale metabolic model of Vibrio fischeri ES114. It holds 37 reactions and 34 genes.
The model file names no subsystems; reactions are grouped by the subsystem or pathway that their identifiers have in BiGG, VMH, KEGG or MetaCyc, so a group may be only a fragment of its pathway.

reaction | equation | compartment | EC | gene rule | PMID
Acetaldehyde reversible transport | Acetaldehyde [extracellular space] <-> Acetaldehyde [cytosol] | several | - | none (spontaneous) | -
Adenine transport in via proton symport | Adenine [extracellular space] + H+ [extracellular space] -> Adenine [cytosol] + H+ [cytosol] | several | - | YP_203499.1 | -
L alanine reversible transport via proton symport | L-Alanine [extracellular space] + H+ [extracellular space] <-> L-Alanine [cytosol] + H+ [cytosol] | several | - | YP_205442.1 or YP_205493.1 or YP_206321.1 | -
Alanine-Sodium symporter | L-Alanine [extracellular space] + Sodium [extracellular space] -> L-Alanine [cytosol] + Sodium [cytosol] | several | - | YP_204837.1 | -
L-asparate transport via proton symport (3 H) | L-Aspartate [extracellular space] + 3 H+ [extracellular space] -> L-Aspartate [cytosol] + 3 H+ [cytosol] | several | - | YP_204471.1 or YP_205447.1 | -
Lysine/Cadaverine antiporter | 1,5-Diaminopentane [cytosol] + H+ [extracellular space] + L-Lysine [extracellular space] -> H+ [cytosol] + L-Lysine [cytosol] + 1,5-Diaminopentane [extracellular space] | several | - | YP_205441.1 | -
Choline transport via proton symport | Choline [extracellular space] + H+ [extracellular space] <-> Choline [cytosol] + H+ [cytosol] | several | - | YP_204504.1 or YP_205898.1 | -
CO2 transporter via diffusion | CO2 [extracellular space] <-> CO2 [cytosol] | several | - | none (spontaneous) | -
Deoxyadenosine transport in via proton symport | Deoxyadenosine [extracellular space] + H+ [extracellular space] -> Deoxyadenosine [cytosol] + H+ [cytosol] | several | - | YP_203885.1 | -
Deoxycytidine transport in via proton symport | Deoxycytidine [extracellular space] + H+ [extracellular space] -> Deoxycytidine [cytosol] + H+ [cytosol] | several | - | YP_203885.1 or YP_205448.1 | -
Deoxyuridine transport in via proton symport | Deoxyuridine [extracellular space] + H+ [extracellular space] -> Deoxyuridine [cytosol] + H+ [cytosol] | several | - | YP_203885.1 | -
Formate transport via diffusion | Formate [extracellular space] <-> Formate [cytosol] | several | - | YP_206771.1 | -
Fumarate transport via proton symport (3 H) | Fumarate [extracellular space] + 3 H+ [extracellular space] -> Fumarate [cytosol] + 3 H+ [cytosol] | several | - | YP_204471.1 or YP_205107.1 or YP_205447.1 | -
Glyceraldehyde facilitated diffusion | D-Glyceraldehyde [extracellular space] <-> D-Glyceraldehyde [cytosol] | several | - | YP_206193.1 | -
Glycerol transport via channel | Glycerol [cytosol] <-> Glycerol [extracellular space] | several | - | YP_206193.1 | -
Glycine reversible transport via proton symport | Glycine [extracellular space] + H+ [extracellular space] <-> Glycine [cytosol] + H+ [cytosol] | several | - | YP_205493.1 | -
Guanine reversible transport via proton symport | Guanine [extracellular space] + H+ [extracellular space] -> Guanine [cytosol] + H+ [cytosol] | several | - | YP_203499.1 | -
H2O transport via diffusion | H2O [extracellular space] <-> H2O [cytosol] | several | - | YP_204862.1 (can also be spontaneous) | -
Potassium reversible transport  via proton symport | H+ [extracellular space] + Potassium [extracellular space] -> H+ [cytosol] + Potassium [cytosol] | several | - | YP_203410.1 or YP_204188.1 or YP_206361.1 or (YP_206361.1 and YP_206362.1) | -
Lactose transport via proton symport | H+ [extracellular space] + Lactose [extracellular space] <-> H+ [cytosol] + Lactose [cytosol] | several | - | - | -
Malate transport via proton symport (3 H) | 3 H+ [extracellular space] + L-Malate [extracellular space] -> 3 H+ [cytosol] + L-Malate [cytosol] | several | - | YP_204471.1 or YP_205447.1 | -
Mannose-6-phosphate transport via phosphate antiport | 2 Phosphate [cytosol] + D-Mannose 6-phosphate [extracellular space] -> D-Mannose 6-phosphate [cytosol] + 2 Phosphate [extracellular space] | several | - | YP_206000.1 | -
Sodium proton antiporter  HNA is 11 | Sodium [cytosol] + H+ [extracellular space] -> H+ [cytosol] + Sodium [extracellular space] | several | - | YP_204637.1 or YP_206680.1 | -
Sodium proton antiporter (H:NA is 1.5) | 2 Sodium [cytosol] + 3 H+ [extracellular space] -> 3 H+ [cytosol] + 2 Sodium [extracellular space] | several | - | YP_204307.1 or YP_205017.1 | -
Ammonia reversible transport | Ammonium [extracellular space] <-> Ammonium [cytosol] | several | - | YP_205535.2 (can also be spontaneous) | -
NMN permease | NMN [extracellular space] -> NMN [cytosol] | several | - | YP_206487.1 | -
O2 transport  diffusion | O2 [extracellular space] <-> O2 [cytosol] | several | - | none (spontaneous) | -
Phosphate reversible transport via symport | H+ [extracellular space] + Phosphate [extracellular space] <-> H+ [cytosol] + Phosphate [cytosol] | several | - | YP_204435.1 or YP_205623.1 | -
L proline reversible transport via proton symport | H+ [extracellular space] + L-Proline [extracellular space] <-> H+ [cytosol] + L-Proline [cytosol] | several | - | YP_204051.1 or YP_206787.1 | -
Na+/Proline-L symporter | Sodium [extracellular space] + L-Proline [extracellular space] -> Sodium [cytosol] + L-Proline [cytosol] | several | - | YP_206787.1 | -
L-serine via sodium symport | Sodium [extracellular space] + L-Serine [extracellular space] -> Sodium [cytosol] + L-Serine [cytosol] | several | - | YP_206761.1 | -
Succintate transport via proton symport (3 H) | 3 H+ [extracellular space] + Succinate [extracellular space] -> 3 H+ [cytosol] + Succinate [cytosol] | several | - | YP_204471.1 or YP_205447.1 | -
Succinate transport via proton symport | H+ [extracellular space] + Succinate [extracellular space] <-> H+ [cytosol] + Succinate [cytosol] | several | - | YP_204538.1 | -
L-threonine  via sodium symport | Sodium [extracellular space] + L-Threonine [extracellular space] -> Sodium [cytosol] + L-Threonine [cytosol] | several | - | YP_206761.1 | -
Uracil transport via facilated diffusion | Uracil [extracellular space] <-> Uracil [cytosol] | several | - | YP_205309.1 | -
Urea transport via facilitate diffusion | Urea [extracellular space] <-> Urea [cytosol] | several | - | YP_206193.1 | -
Uridine transport in via proton symport | H+ [extracellular space] + Uridine [extracellular space] -> H+ [cytosol] + Uridine [cytosol] | several | - | YP_203885.1 or YP_205448.1 | -